One subsystem of filtered-Reactions.tbl (DriesClose/Validation-PaRMMoSaHN), a genome-scale metabolic model of an organism or community that the file does not name: 25 reactions and 5 genes.

1. Acetyl-CoA:acetyl-CoA C-acetyltransferase, EC 2.3.1.16, 2.3.1.9
   2 Acetyl-CoA ⇌ CoA + Acetoacetyl-CoA  (cytosol)
   Genes: BCPNCO_14705 or BCPNCO_19510

2. (S)-3-Hydroxybutanoyl-CoA:NAD+ oxidoreductase, EC 1.1.1.35
   NAD + (S)-3-Hydroxybutyryl-CoA ⇌ H+ + NADH + Acetoacetyl-CoA  (cytosol)
   Genes: BCPNCO_13885

3. butanoyl-CoA:acetyl-CoA C-butanoyltransferase, EC 2.3.1.9, 2.3.1.16
   Acetyl-CoA + Butyryl-CoA ⇌ CoA + 3-Oxohexanoyl-CoA  (cytosol)
   Genes: BCPNCO_14705 or BCPNCO_19510

4. (S)-Hydroxyhexanoyl-CoA:NAD+ oxidoreductase, EC 1.1.1.35
   NAD + (S)-Hydroxyhexanoyl-CoA ⇌ H+ + NADH + 3-Oxohexanoyl-CoA  (cytosol)
   Genes: BCPNCO_13885

5. (S)-3-Hydroxybutanoyl-CoA hydro-lyase, EC 4.2.1.150
   (S)-3-Hydroxybutyryl-CoA ⇌ H2O + Crotonyl-CoA  (cytosol)

6. (3R)-3-Hydroxybutanoyl-CoA hydro-lyase, EC 4.2.1.150
   (R)-3-Hydroxybutanoyl-CoA ⇌ H2O + Crotonyl-CoA  (cytosol)

7. rxn03874, EC 4.2.1.150
   H2O + H+ + Crotonyl-CoA ⇌ 3-Hydroxybutanoyl-CoA  (cytosol)

8. (S)-3-Hydroxyhexadecanoyl-CoA:NAD+ oxidoreductase, EC 1.1.1.35
   NAD + (S)-3-Hydroxyhexadecanoyl-CoA ⇌ H+ + NADH + 3-Oxopalmitoyl-CoA  (cytosol)
   Genes: BCPNCO_13885

9. (S)-3-Hydroxydodecanoyl-CoA:NAD+ oxidoreductase, EC 1.1.1.35
   NAD + (S)-3-Hydroxydodecanoyl-CoA ⇌ H+ + NADH + 3-Oxododecanoyl-CoA  (cytosol)
   Genes: BCPNCO_13885

10. (S)-Hydroxydecanoyl-CoA:NAD+ oxidoreductase, EC 1.1.1.35
   NAD + (S)-Hydroxydecanoyl-CoA ⇌ H+ + NADH + 3-Oxodecanoyl-CoA  (cytosol)
   Genes: BCPNCO_13885

11. (S)-Hydroxyoctanoyl-CoA:NAD+ oxidoreductase, EC 1.1.1.35
   NAD + (S)-Hydroxyoctanoyl-CoA ⇌ H+ + NADH + 3-Oxooctanoyl-CoA  (cytosol)
   Genes: BCPNCO_13885

12. 3alpha,7alpha,24-trihydroxy-5beta-cholestanoyl-CoA:NAD+ oxidoreductase, EC 1.1.1.35
   NAD + 3alpha,7alpha,24-Trihydroxy-5beta-cholestanoyl-CoA ⇌ H+ + NADH + 3alpha,7alpha-Dihydroxy-5beta-24-oxocholestanoyl-CoA  (cytosol)
   Genes: BCPNCO_13885

13. 3alpha,7alpha,12alpha,24-tetrahydroxy-5beta-cholestanoyl-CoA:NAD+ oxidoreductase, EC 1.1.1.35
   NAD + 3alpha,7alpha,12alpha,24-Tetrahydroxy-5beta-cholestanoyl-CoA ⇌ H+ + NADH + 3alpha,7alpha,12alpha-Trihydroxy-5beta-24-oxocholestanoyl-CoA  (cytosol)
   Genes: BCPNCO_13885

14. 3alpha,7alpha,12alpha,24-tetrahydroxy-5beta-cholestanoyl-CoA:NAD+ oxidoreductase, EC 1.1.1.35
   NAD + (24R,25R)-3alpha,7alpha,12alpha,24-Tetrahydroxy-5beta-cholestan-26- oyl-CoA ⇌ H+ + NADH + 3alpha,7alpha,12alpha-Trihydroxy-5beta-24-oxocholestanoyl-CoA  (cytosol)
   Genes: BCPNCO_13885

15. (3S)-3-Hydroxyacyl-CoA:NAD+ oxidoreductase, EC 1.1.1.35
   NAD + (Hydroxymethylphenyl)succinyl-CoA ⇌ H+ + NADH + Benzoylsuccinyl-CoA  (cytosol)
   Genes: BCPNCO_13885

16. (S)-3-hydroxyacyl-CoA:NAD+ oxidoreductase, EC 1.1.1.35
   H+ + NADH + 3-Oxoadipyl-CoA → NAD + (3S)-3-Hydroxyadipyl-CoA  (cytosol)
   Genes: BCPNCO_13885

17. pyruvate ferredoxin oxidoreductase, EC 1.2.7.1
   H+ + CO2 + Acetyl-CoA + 2 Reducedferredoxin ⇌ Pyruvate + CoA + 2 Oxidizedferredoxin  (cytosol)
   Genes: BCPNCO_11425 or BCPNCO_12770

18. (3S)-3-Hydroxyacyl-CoA:NAD+ oxidoreductase, EC 1.1.1.35
   NAD + (S)-3-Hydroxyacyl-CoA ⇌ H+ + NADH + 3-Oxoacyl-CoA  (cytosol)
   Genes: BCPNCO_13885

19. (S)-3-Hydroxytetradecanoyl-CoA:NAD+ oxidoreductase, EC 1.1.1.35
   H+ + NADH + 3-Oxotetradecanoyl-CoA → NAD + (S)-3-Hydroxytetradecanoyl-CoA  (cytosol)
   Genes: BCPNCO_13885

20. rxn07680, EC 1.1.1.35
   NAD + 3-Hydroxy-OPC8-CoA ⇌ H+ + NADH + 3-Oxo-OPC8-CoA  (cytosol)
   Genes: BCPNCO_13885

21. rxn07684, EC 1.1.1.35
   NAD + 3-Hydroxy-OPC6-CoA ⇌ H+ + NADH + 3-Oxo-OPC6-CoA  (cytosol)
   Genes: BCPNCO_13885

22. rxn07688, EC 1.1.1.35
   NAD + 3-Hydroxy-OPC4-CoA ⇌ H+ + NADH + 3-Oxo-OPC4-CoA  (cytosol)
   Genes: BCPNCO_13885

23. 3-hydroxy-5-methylhex-4-enoyl-CoA:NAD+ oxidoreductase, EC 1.1.1.35
   NAD + 3-Hydroxy-5-methylhex-4-enoyl-CoA ⇌ H+ + NADH + 5-Methyl-3-oxo-4-hexenoyl-CoA  (cytosol)
   Genes: BCPNCO_13885

24. 3-hydroxyacyl-CoA dehydrogenase (3-oxooctadecanoyl-CoA), EC 1.1.1.35
   NAD + (S)-3-Hydroxyoctadecanoyl-CoA → H+ + NADH + 3-Oxostearoyl-CoA  (cytosol)
   Genes: BCPNCO_13885

25. 3-Hydroxy-2-methylpropanoate:NAD+ oxidoreductase, EC 1.1.1.35
   NAD + (2R)-3-hydroxy-2-methylpropanoate ⇌ H+ + NADH + (2S)-2-methyl-3-oxopropanoate  (cytosol)
   Genes: BCPNCO_13885

Genes: BCPNCO_14705, BCPNCO_19510, BCPNCO_13885, BCPNCO_11425, BCPNCO_12770

Subsystem: pyruvate fermentation to hexanol (engineered)